Purine metabolism in Erysipelatoclostridium ramosum (metagenomic species pangenome msp_0153)
Subsystem of Gut microbiome atlas model msp_0153, a genome-scale metabolic model of Erysipelatoclostridium ramosum (metagenomic species pangenome msp_0153). It holds 67 reactions.
The model file names no subsystems; reactions are grouped by the subsystem or pathway that their identifiers have in BiGG, VMH, KEGG or MetaCyc, so a group may be only a fragment of its pathway.

1. ATP phosphohydrolase (protein-secreting) (rxn00062), EC 3.6.1.3, 3.6.1.5, 3.6.1.8, 3.6.1.15, 3.6.3.1, 3.6.3.2, 3.6.3.3, 3.6.3.4, 3.6.3.5, 3.6.3.6, 3.6.3.7, 3.6.3.8, 3.6.3.9, 3.6.3.10, 3.6.3.11, 3.6.3.12, 3.6.3.14, 3.6.3.15, 3.6.3.16, 3.6.3.17, 3.6.3.18, 3.6.3.19, 3.6.3.20, 3.6.3.21, 3.6.3.22, 3.6.3.23, 3.6.3.24, 3.6.3.25, 3.6.3.26, 3.6.3.27, 3.6.3.28, 3.6.3.29, 3.6.3.30, 3.6.3.31, 3.6.3.32, 3.6.3.33, 3.6.3.34, 3.6.3.35, 3.6.3.36, 3.6.3.37, 3.6.3.38, 3.6.3.39, 3.6.3.40, 3.6.3.41, 3.6.3.42, 3.6.3.43, 3.6.3.44, 3.6.3.46, 3.6.3.47, 3.6.3.48, 3.6.3.49, 3.6.3.50, 3.6.3.51, 3.6.3.52, 3.6.3.53, 3.6.4.1, 3.6.4.2, 3.6.4.3, 3.6.4.4, 3.6.4.5, 3.6.4.6, 3.6.4.7, 3.6.4.8, 3.6.4.9, 3.6.4.10, 3.6.4.11, 3.6.1.-
   H2O + ATP => ADP + Phosphate + H+  (cytosol)

2. ATP pyrophosphate-lyase (cyclizing) (rxn00065), EC 4.6.1.1
   ATP => PPi + cAMP  (cytosol)

3. Adenosine 3',5'-phosphate 5'-nucleotidohydrolase (rxn00140), EC 3.1.4.17
   H2O + cAMP => AMP  (cytosol)

4. ATP:AMP phosphotransferase (rxn00097), EC 2.7.4.3
   ATP + AMP <=> 2 ADP  (cytosol)

5. Adenosine 5'-monophosphate phosphohydrolase (rxn00132), EC 3.1.3.5, 3.1.3.5
   H2O + AMP => Phosphate + H+ + Adenosine  (cytosol)

6. Adenosine ribohydrolase (rxn00927), EC 3.2.2.1, 3.2.2.7, 3.2.2.8
   H2O + Adenosine <=> D-Ribose + Adenine  (cytosol)

7. Guanosine ribohydrolase (rxn01226), EC 3.2.2.1, 3.2.2.8
   H2O + Guanosine <=> D-Ribose + Guanine  (cytosol)

8. Inosine ribohydrolase (rxn01299), EC 3.2.2.1, 3.2.2.2, 3.2.2.8
   H2O + Inosine <=> D-Ribose + HYXN  (cytosol)

9. Xanthosine ribohydrolase (rxn01545), EC 3.2.2.1, 3.2.2.8
   H2O + Xanthosine <=> D-Ribose + XAN  (cytosol)

10. XMP:pyrophosphate phosphoribosyltransferase (rxn01544), EC 2.4.2.22, 2.4.2.8
   PRPP + XAN => PPi + XMP  (cytosol)

11. IMP:NAD+ oxidoreductase (rxn00834), EC 1.1.1.205
   H2O + NAD + IMP <=> NADH + H+ + XMP  (cytosol)

12. Xanthosine-5'-phosphate:ammonia ligase (AMP-forming) (rxn00916), EC 6.3.4.1, 6.3.5.2
   ATP + NH3 + XMP <=> PPi + AMP + H+ + GMP  (cytosol)

13. ATP:(d)GMP phosphotransferase (rxn00239), EC 2.7.4.8
   ATP + GMP <=> ADP + GDP  (cytosol)

14. Guanosine 5'-monophosphate phosphohydrolase (rxn00913), EC 3.1.3.5, 3.1.3.5
   H2O + GMP => Phosphate + H+ + Guanosine  (cytosol)

15. guanosine:orthophosphate ribosyltransferase (rxn01548), EC 2.4.2.1, 2.4.2.15
   Phosphate + H+ + Guanosine <=> Guanine + Ribose 1-phosphate  (cytosol)

16. GMP:pyrophosphate phosphoribosyltransferase (rxn00915), EC 2.4.2.7, 2.4.2.8, 2.4.2.22
   PRPP + Guanine => PPi + GMP  (cytosol)

17. Guanine aminohydrolase (rxn01225), EC 3.5.4.3
   H2O + H+ + Guanine => NH3 + XAN  (cytosol)

18. Xanthosine:orthophosphate ribosyltransferase (rxn01649), EC 2.4.2.1
   Phosphate + H+ + Xanthosine <=> XAN + Ribose 1-phosphate  (cytosol)

19. Adenosine:orthophosphate ribosyltransferase (rxn01138), EC 2.4.2.1
   Phosphate + H+ + Adenosine <=> Adenine + Ribose 1-phosphate  (cytosol)

20. AMP:pyrophosphate phosphoribosyltransferase (rxn00139), EC 2.4.2.7, 2.4.2.8
   PRPP + Adenine => PPi + AMP  (cytosol)

21. Deoxyadenosine:orthophosphate ribosyltransferase (rxn01859), EC 2.4.2.1, 2.4.2.4
   Phosphate + H+ + Deoxyadenosine <=> Adenine + deoxyribose-1-phosphate  (cytosol)

22. Deoxyguanosine:orthophosphate ribosyltransferase (rxn01446), EC 2.4.2.1, 2.4.2.4
   Phosphate + H+ + Deoxyguanosine <=> Guanine + deoxyribose-1-phosphate  (cytosol)

23. Deoxyinosine:orthophosphate ribosyltransferase (rxn01985), EC 2.4.2.1, 2.4.2.4
   Phosphate + H+ + Deoxyinosine <=> HYXN + deoxyribose-1-phosphate  (cytosol)

24. IMP:pyrophosphate phosphoribosyltransferase (rxn00836), EC 2.4.2.8
   PRPP + HYXN => PPi + IMP  (cytosol)

25. Inosine 5'-monophosphate phosphohydrolase (rxn00831), EC 3.1.3.5, 3.1.3.5
   H2O + IMP => Phosphate + H+ + Inosine  (cytosol)

26. inosine:orthophosphate ribosyltransferase (rxn01358), EC 2.4.2.1, 2.4.2.15
   Phosphate + H+ + Inosine <=> HYXN + Ribose 1-phosphate  (cytosol)

27. IMP 1,2-hydrolase (decyclizing) (rxn00832), EC 3.5.4.10
   H2O + IMP <=> FAICAR  (cytosol)

28. IMP:L-aspartate ligase (GDP-forming) (rxn00838), EC 6.3.4.4
   GTP + L-Aspartate + IMP <=> Phosphate + GDP + 2 H+ + Adenylosuccinate  (cytosol)

29. N6-(1,2-Dicarboxyethyl)AMP AMP-lyase (rxn00800), EC 4.3.2.2
   Adenylosuccinate <=> AMP + Fumarate  (cytosol)

30. 1-(5'-Phosphoribosyl)-5-amino-4-(N-succinocarboxamide)-imidazole (rxn03136), EC 4.3.2.2
   SAICAR <=> Fumarate + AICAR  (cytosol)

31. 10-Formyltetrahydrofolate:5'-phosphoribosyl-5-amino-4- (rxn03137), EC 2.1.2.3
   10-Formyltetrahydrofolate + AICAR => Tetrahydrofolate + FAICAR  (cytosol)

32. Xanthosine-5'-phosphate:L-glutamine amido-ligase (AMP-forming) (rxn00917), EC 6.3.5.2
   H2O + ATP + L-Glutamine + XMP => PPi + AMP + L-Glutamate + H+ + GMP  (cytosol)

33. Xanthosine 5'-phosphate phosphohydrolase (rxn01961), EC 3.1.3.5, 3.1.3.5
   H2O + XMP => Phosphate + H+ + Xanthosine  (cytosol)

34. ATP:nucleoside-diphosphate phosphatransferase (rxn00237), EC 2.7.4.6
   ATP + GDP <=> ADP + GTP  (cytosol)

35. ATP:nucleoside-diphosphate phosphatransferase (rxn00238), EC 2.7.4.6
   ATP + NDP <=> ADP + NTP  (cytosol)

36. Guanosine 5'-triphosphate pyrophosphohydrolase (rxn00301), EC 3.6.1.8, 3.6.1.19
   H2O + GTP => PPi + GMP  (cytosol)

37. ATP:GTP 3'-pyrophosphotransferase (rxn00303), EC 2.7.6.5
   ATP + GTP => AMP + Guanosine 5'-triphosphate,3'-diphosphate  (cytosol)

38. GTP:pyruvate O2-phosphotransferase (rxn00304), EC 2.7.1.40
   GDP + Phosphoenolpyruvate => Pyruvate + GTP  (cytosol)

39. GTP pyrophosphate-lyase (cyclizing) (rxn00307), EC 4.6.1.1, 4.6.1.2
   GTP => PPi + cGMP  (cytosol)

40. ATP:nucleoside-diphosphate phosphatransferase (rxn00515), EC 2.7.4.6
   ATP + IDP <=> ADP + ITP  (cytosol)

41. Inosine 5'-triphosphate pyrophosphohydrolase (rxn00514), EC 3.6.1.8, 3.6.1.19
   H2O + ITP => PPi + IMP  (cytosol)

42. ADPribose ribophosphohydrolase (rxn00775), EC 3.6.1.13
   H2O + ADPribose => AMP + ribose-5-phosphate  (cytosol)

43. 5-Phosphoribosylamine:pyrophosphate phosphoribosyltransferase (rxn00790), EC 2.4.2.14
   H2O + L-Glutamine + PRPP => PPi + L-Glutamate + 5-Phosphoribosylamine  (cytosol)

44. 5-Phospho-D-ribosylamine:glycine ligase (ADP-forming) (rxn02895), EC 6.3.4.13
   ATP + Glycine + 5-Phosphoribosylamine => ADP + Phosphate + H+ + GAR  (cytosol)

45. 10-Formyltetrahydrofolate:5'-phosphoribosylglycinamide (rxn03004), EC 2.1.2.2
   10-Formyltetrahydrofolate + GAR => H+ + Tetrahydrofolate + N-Formyl-GAR  (cytosol)

46. 5'-Phosphoribosylformylglycinamide:L-glutamine amido-ligase (rxn03084), EC 6.3.5.3
   H2O + ATP + L-Glutamine + N-Formyl-GAR => ADP + Phosphate + L-Glutamate + H+ + 5'-Phosphoribosylformylglycinamidine  (cytosol)

47. 2-(Formamido)-N1-(5-phosphoribosyl)acetamidine cyclo-ligase (rxn02937), EC 6.3.3.1
   ATP + 5'-Phosphoribosylformylglycinamidine <=> ADP + Phosphate + H+ + AIR  (cytosol)

48. XTP pyrophosphohydrolase (rxn01962), EC 3.6.1.19
   H2O + XTP => PPi + XMP  (cytosol)

49. ATP:nucleoside-diphosphate phosphatransferase (rxn02517), EC 2.7.4.6
   ATP + dIDP <=> ADP + dITP  (cytosol)

50. 2'-Deoxyinosine-5'-triphosphate pyrophosphohydrolase (rxn02518), EC 3.6.1.19
   H2O + dITP => PPi + dIMP  (cytosol)

51. 2',3'-Cyclic AMP 3'-nucleotidohydrolase (rxn02521), EC 3.1.4.16
   H2O + 2',3'-Cyclic AMP => 3'-AMP  (cytosol)

52. 3'-Adenosine monophosphate phosphohydrolase (rxn01139), EC 3.1.3.6
   H2O + 3'-AMP => Phosphate + H+ + Adenosine  (cytosol)

53. 1-(5'-Phosphoribosyl)-5-amino-4-imidazolecarboxamide:pyrophosphate (rxn03039), EC 2.4.2.7
   PRPP + 5-Amino-4-imidazolecarboxyamide => PPi + AICAR  (cytosol)

54. 1-(5-Phosphoribosyl)-5-amino-4-carboxyimidazole:L-aspartate ligase (rxn03147), EC 6.3.2.6
   ATP + L-Aspartate + 5'-Phosphoribosyl-4-carboxy-5-aminoimidazole => ADP + Phosphate + 2 H+ + SAICAR  (cytosol)

55. 2',3'-Cyclic GMP 3'-nucleotidohydrolase (rxn03483), EC 3.1.4.16
   H2O + 2',3'-Cyclic GMP => Gp  (cytosol)

56. Guanosine 3'-phosphate phosphohydrolase (rxn01549), EC 3.1.3.6
   H2O + Gp => Phosphate + H+ + Guanosine  (cytosol)

57. 5-carboxyamino-1-(5-phospho-D-ribosyl)imidazole carboxymutase (rxn05115), EC 5.4.99.18
   5'-Phosphoribosyl-4-carboxy-5-aminoimidazole => H+ + 5-phosphoribosyl-5-carboxyaminoimidazole  (cytosol)

58. Ribonucleotide reductase: GDP (rxn05233), EC 1.17.4.1
   GDP + trdrd => H2O + dGDP + trdox  (cytosol)

59. ATP:nucleoside-diphosphate phosphatransferase (rxn01353), EC 2.7.4.6
   ATP + dGDP <=> ADP + dGTP  (cytosol)

60. 2'-Deoxyguanosine 5'-triphosphate pyrophosphohydrolase (rxn01351), EC 3.6.1.19
   H2O + dGTP => PPi + dGMP  (cytosol)

61. 2'-Deoxyguanosine 5'-monophosphate phosphohydrolase (rxn01445), EC 3.1.3.5, 3.1.3.5
   H2O + dGMP => Phosphate + H+ + Deoxyguanosine  (cytosol)

62. dGTP triphosphohydrolase (rxn01352), EC 3.1.5.1
   H+ + Deoxyguanosine + Triphosphate => H2O + dGTP  (cytosol)

63. ATP:(d)GMP phosphotransferase (rxn01509), EC 2.7.4.12, 2.7.4.8
   ATP + dGMP <=> ADP + dGDP  (cytosol)

64. dATP:pyruvate O2-phosphotransferase (rxn01354), EC 2.7.1.40
   Phosphoenolpyruvate + dGDP => Pyruvate + dGTP  (cytosol)

65. Ribonucleotide reductase: GTP (rxn05234), EC 1.17.4.2
   GTP + trdrd => H2O + dGTP + trdox  (cytosol)

66. (S)-Ureidoglycolate:NAD+ oxidoreductase (rxn02102), EC 1.1.1.154
   NADH + H+ + Oxalurate => NAD + Ureidoglycolate  (cytosol)

67. (S)-Ureidoglycolate:NADP+ oxidoreductase (rxn02103), EC 1.1.1.154
   NADP + Ureidoglycolate <=> NADPH + H+ + Oxalurate  (cytosol)